Lactobacillus parabuchneri DSM 5707 = NBRC 107865 (Tjmoutinho/Lactobacillus): Tryptophan metabolism
Organism: Lentilactobacillus parabuchneri DSM 5707 = NBRC 107865
3 reactions and 2 genes.
The model file names no subsystems; reactions are grouped by the subsystem or pathway that their identifiers have in BiGG, VMH, KEGG or MetaCyc, so a group may be only a fragment of its pathway.

1. rxn03366 (rxn03366_c), EC 1.2.1.-
   H2O + NADP + 5-(2'-Formylethyl)-4,6-dihydroxypicolinate <=> NADPH + 2 H+ + 5-(2'-Carboxyethyl)-4,6-dihydroxypicolinate  (cytosol)
   Genes: 1423784_._5_._peg_._1890

2. rxn03365 (rxn03365_c), EC 1.2.1.-
   H2O + NAD + 5-(2'-Formylethyl)-4,6-dihydroxypicolinate <=> NADH + 2 H+ + 5-(2'-Carboxyethyl)-4,6-dihydroxypicolinate  (cytosol)
   Genes: 1423784_._5_._peg_._1890

3. Indole-3-acetamide amidohydrolase (rxn02222_c), EC 3.5.1.4
   H2O + Indole-3-acetamide => NH3 + Indoleacetate  (cytosol)
   Genes: 1423784_._5_._peg_._619